# Aminoacyl-tRNA biosynthesis - Archaeoglobus fulgidus DSM 4304
KEGG pathway afu00970
Organism: Archaeoglobus fulgidus DSM 4304 (Prokaryotes > Archaea > Methanobacteriota > Archaeoglobus)
Derived from the reference map by orthology, which does not show that the pathway is active here.
Class: Genetic Information Processing > Translation

Reactions
- L-Tyrosine => L-Tyrosyl-tRNA(Tyr). ATP + L-Tyrosine + tRNA(Tyr) <=> AMP + Diphosphate + L-Tyrosyl-tRNA(Tyr) (R02918, EC 6.1.1.1). Catalysed by tyrosyl-tRNA synthetase: AF_0776.
- L-Alanine => L-Alanyl-tRNA. ATP + L-Alanine + tRNA(Ala) <=> AMP + Diphosphate + L-Alanyl-tRNA (R03038, EC 6.1.1.7). Catalysed by alanyl-tRNA synthetase: AF_2255.
- L-Arginine => L-Arginyl-tRNA(Arg). ATP + L-Arginine + tRNA(Arg) <=> AMP + Diphosphate + L-Arginyl-tRNA(Arg) (R03646, EC 6.1.1.19). Catalysed by arginyl-tRNA synthetase: AF_0894.
- L-Aspartate => L-Aspartyl-tRNA(Asn). ATP + L-Aspartate + tRNA(Asn) <=> AMP + Diphosphate + L-Aspartyl-tRNA(Asn) (R03647, EC 6.1.1.23). Catalysed by nondiscriminating aspartyl-tRNA synthetase: AF_0920.
- L-Asparaginyl-tRNA(Asn) => L-Aspartyl-tRNA(Asn). L-Asparaginyl-tRNA(Asn) + L-Glutamate + Orthophosphate + ADP <=> L-Aspartyl-tRNA(Asn) + L-Glutamine + ATP + H2O (R04212, EC 6.3.5.6). Catalysed by aspartyl-tRNA(Asn)/glutamyl-tRNA(Gln) amidotransferase subunit A: AF_1954, AF_2329; aspartyl-tRNA(Asn)/glutamyl-tRNA(Gln) amidotransferase subunit B: AF_2116; aspartyl-tRNA(Asn)/glutamyl-tRNA(Gln) amidotransferase subunit C: AF_2328.
- L-Cysteine => L-Cysteinyl-tRNA(Cys). ATP + L-Cysteine + tRNA(Cys) <=> AMP + Diphosphate + L-Cysteinyl-tRNA(Cys) (R03650, EC 6.1.1.16). Catalysed by cysteinyl-tRNA synthetase: AF_0411.
- Glutaminyl-tRNA => L-Glutamyl-tRNA(Gln). Glutaminyl-tRNA + L-Glutamate + Orthophosphate + ADP <=> L-Glutamyl-tRNA(Gln) + L-Glutamine + ATP + H2O (R03905, EC 6.3.5.7). Catalysed by aspartyl-tRNA(Asn)/glutamyl-tRNA(Gln) amidotransferase subunit A: AF_1954, AF_2329; aspartyl-tRNA(Asn)/glutamyl-tRNA(Gln) amidotransferase subunit B: AF_2116; aspartyl-tRNA(Asn)/glutamyl-tRNA(Gln) amidotransferase subunit C: AF_2328; glutamyl-tRNA(Gln) amidotransferase subunit E: AF_1440; glutamyl-tRNA(Gln) amidotransferase subunit D: AF_0882.
- Glycine => Glycyl-tRNA(Gly). ATP + Glycine + tRNA(Gly) <=> AMP + Diphosphate + Glycyl-tRNA(Gly) (R03654, EC 6.1.1.14). Catalysed by glycyl-tRNA synthetase: AF_0916.
- L-Histidine => L-Histidyl-tRNA(His). ATP + L-Histidine + tRNA(His) <=> AMP + Diphosphate + L-Histidyl-tRNA(His) (R03655, EC 6.1.1.21). Catalysed by histidyl-tRNA synthetase: AF_1642.
- L-Isoleucine => L-Isoleucyl-tRNA(Ile). ATP + L-Isoleucine + tRNA(Ile) <=> AMP + Diphosphate + L-Isoleucyl-tRNA(Ile) (R03656, EC 6.1.1.5). Catalysed by isoleucyl-tRNA synthetase: AF_0633.
- L-Leucine => L-Leucyl-tRNA. ATP + L-Leucine + tRNA(Leu) <=> AMP + Diphosphate + L-Leucyl-tRNA (R03657, EC 6.1.1.4). Catalysed by leucyl-tRNA synthetase: AF_2421.
- L-Lysine => L-Lysyl-tRNA. ATP + L-Lysine + tRNA(Lys) <=> AMP + Diphosphate + L-Lysyl-tRNA (R03658, EC 6.1.1.6). Catalysed by lysyl-tRNA synthetase, class I: AF_1216.
- L-Methionine => L-Methionyl-tRNA. ATP + L-Methionine + tRNA(Met) <=> AMP + Diphosphate + L-Methionyl-tRNA (R03659, EC 6.1.1.10). Catalysed by methionyl-tRNA synthetase: AF_1453.
- L-Phenylalanine => L-Phenylalanyl-tRNA(Phe). ATP + L-Phenylalanine + tRNA(Phe) <=> AMP + Diphosphate + L-Phenylalanyl-tRNA(Phe) (R03660, EC 6.1.1.20). Catalysed by phenylalanyl-tRNA synthetase alpha chain: AF_1955; phenylalanyl-tRNA synthetase beta chain: AF_1424.
- L-Proline => L-Prolyl-tRNA(Pro). ATP + L-Proline + tRNA(Pro) <=> AMP + Diphosphate + L-Prolyl-tRNA(Pro) (R03661, EC 6.1.1.15). Catalysed by prolyl-tRNA synthetase: AF_1609.
- L-Serine => L-Seryl-tRNA(Ser). ATP + L-Serine + tRNA(Ser) <=> AMP + Diphosphate + L-Seryl-tRNA(Ser) (R03662, EC 6.1.1.11). Catalysed by seryl-tRNA synthetase: AF_2035.
- L-Threonine => L-Threonyl-tRNA(Thr). ATP + L-Threonine + tRNA(Thr) <=> AMP + Diphosphate + L-Threonyl-tRNA(Thr) (R03663, EC 6.1.1.3). Catalysed by threonyl-tRNA synthetase: AF_0548.
- L-Tryptophan => L-Tryptophanyl-tRNA(Trp). ATP + L-Tryptophan + tRNA(Trp) <=> AMP + Diphosphate + L-Tryptophanyl-tRNA(Trp) (R03664, EC 6.1.1.2). Catalysed by tryptophanyl-tRNA synthetase: AF_1694.
- L-Valine => L-Valyl-tRNA(Val). ATP + L-Valine + tRNA(Val) <=> AMP + Diphosphate + L-Valyl-tRNA(Val) (R03665, EC 6.1.1.9). Catalysed by valyl-tRNA synthetase: AF_2224.
- L-Aspartate => L-Aspartyl-tRNA(Asp). tRNA(Asp) + L-Aspartate + ATP <=> L-Aspartyl-tRNA(Asp) + Diphosphate + AMP (R05577, EC 6.1.1.23). Catalysed by nondiscriminating aspartyl-tRNA synthetase: AF_0920.
- L-Glutamate => L-Glutamyl-tRNA(Glu). tRNA(Glu) + L-Glutamate + ATP <=> L-Glutamyl-tRNA(Glu) + Diphosphate + AMP (R05578, EC 6.1.1.17). Catalysed by glutamyl-tRNA synthetase: AF_0260.
- L-Serine => L-Seryl-tRNA(Sec). ATP + L-Serine + tRNA(Sec) <=> AMP + Diphosphate + L-Seryl-tRNA(Sec) (R08218, EC 6.1.1.11). Catalysed by seryl-tRNA synthetase: AF_2035.
- O-Phospho-L-serine => O-Phosphoseryl-tRNA(Cys). O-Phospho-L-serine + tRNA(Cys) + ATP <=> O-Phosphoseryl-tRNA(Cys) + Diphosphate + AMP (R08576, EC 6.1.1.27). Catalysed by O-phosphoseryl-tRNA synthetase: AF_0110.
- O-Phosphoseryl-tRNA(Cys) => L-Cysteinyl-tRNA(Cys). O-Phosphoseryl-tRNA(Cys) + Hydrogen sulfide <=> L-Cysteinyl-tRNA(Cys) + Orthophosphate (R08577, EC 2.5.1.73). Catalysed by Sep-tRNA:Cys-tRNA synthetase: AF_0028, AF_0181.

Other genes on the map
- AF_t39: tRNA-Ala [K14218]
- AF_t36: tRNA-Ala [K14218]
- AF_t21: tRNA-Ala [K14218]
- AF_t09: tRNA-Arg [K14219]
- AF_t22: tRNA-Arg [K14219]
- AF_t14: tRNA-Arg [K14219]
- AF_t19: tRNA-Arg [K14219]
- AF_t25: tRNA-Arg [K14219]
- AF_t07: tRNA-Asn [K14220]
- AF_t06: tRNA-Asp [K14221]
- AF_t28: tRNA-Cys [K14222]
- AF_t02: tRNA-Gln [K14223]
- AF_t13: tRNA-Gln [K14223]
- AF_t20: tRNA-Glu [K14224]
- AF_t26: tRNA-Glu [K14224]
- AF_t38: tRNA-Gly [K14225]
- AF_t27: tRNA-Gly [K14225]
- AF_t18: tRNA-Gly [K14225]
- AF_t16: tRNA-His [K14226]
- AF_t01: tRNA-Ile [K14227]
- AF_t17: tRNA-Leu [K14228]
- AF_t40: tRNA-Leu [K14228]
- AF_t08: tRNA-Leu [K14228]
- AF_t12: tRNA-Leu [K14228]
- AF_t10: tRNA-Leu [K14228]
- AF_t43: tRNA-Lys [K14229]
- AF_t34: tRNA-Lys [K14229]
- AF_t11: tRNA-Met [K14230]
- AF_t44: tRNA-Met [K14230]
- AF_t03: tRNA-Met [K14230]
- AF_t41: tRNA-Phe [K14231]
- AF_t42: tRNA-Pro [K14232]
- AF_t24: tRNA-Pro [K14232]
- AF_t37: tRNA-Pro [K14232]
- AF_t04: tRNA-Ser [K14233]
- AF_t15: tRNA-Ser [K14233]
- AF_t23: tRNA-Ser [K14233]
- AF_t31: tRNA-Ser [K14233]
- AF_t33: tRNA-Thr [K14234]
- AF_t30: tRNA-Thr [K14234]
- AF_t29: tRNA-Thr [K14234]
- AF_t46: tRNA-Trp [K14235]
- AF_t35: tRNA-Tyr [K14236]
- AF_t45: tRNA-Val [K14237]
- AF_t05: tRNA-Val [K14237]
- AF_t32: tRNA-Val [K14237]
